One subsystem of 199.901 (emmamglass/Bacterial_Pathogens_GENRE_Database), a genome-scale metabolic model of Campylobacter concisus: 44 reactions and 54 genes.
The model file names no subsystems; reactions are grouped by the subsystem or pathway that their identifiers have in BiGG, VMH, KEGG or MetaCyc, so a group may be only a fragment of its pathway.
Gene identifiers with a prefix, such as cco:CCC13826_0796, appear to be sequence matches in KEGG and can belong to other species.

reaction | equation | compartment | EC | gene rule | PMID
Beta-ureidopropionase | 2 H+ + 3-Ureidopropanoate + H2O => CO2 + beta-Alanine + NH3 | cytosol | 3.5.1.6 | cco:CCC13826_0796 | -
3-Ureidoisobutyrate amidohydrolase | 3-Ureidoisobutyrate + H2O + 2 H+ => L-3-Amino-isobutyrate + CO2 + NH3 | cytosol | 3.5.1.6 | cco:CCC13826_0796 | -
Deoxycytidine Triphosphate:Dna Deoxynucleotidyltransferase (Dna-Directed) | PPi => dCTP | cytosol | 2.7.7.7 | rgn:RGna_12450 or cco:CCC13826_1448 or cco:CCC13826_0350 or cco:CCC13826_1999 or mro:MROS_1790 or cco:CCC13826_1341 or cco:CCC13826_2020 or aep:AMC99_00671 or fva:FV113G1_27100 or cco:CCC13826_0485 or cco:CCC13826_1851 or rbar:AWN76_001780 or rca:Rcas_1545 | -
Dcdp Phosphotransferase | ATP + dCDP <=> ADP + dCTP | cytosol | 2.7.4.6 | cco:CCC13826_0990 | -
Dctp Deaminase | H2O + H+ + dCTP <=> NH3 + dUTP | cytosol | 3.5.4.13 | cco:CCC13826_2308 | -
Dudp Phosphotransferase | ATP + dUDP <=> dUTP + ADP | cytosol | 2.7.4.6 | cco:CCC13826_0990 | -
Dutp Pyrophosphatase | H2O + dUTP => PPi + 2 H+ + dUMP | cytosol | 3.6.1.19, 3.6.1.23 | ccoc:CCON33237_0312 | -
ATP:dUMP phosphotransferase | dUMP + ATP + H+ <=> ADP + dUDP | cytosol | 2.7.4.4, 2.7.4.9 | ccoc:CCON33237_0916 | -
2'-Deoxyuridine 5'-diphosphate:oxidized-thioredoxin | UDP + trdrd <=> dUDP + trdox + H2O | cytosol | 1.17.4.1 | apr:Apre_1700 or ccoc:CCON33237_1815 or cco:CCC13826_0297 | -
2'-Deoxycytidine diphosphate:oxidized-thioredoxin 2'-oxidoreductase | CDP + trdrd <=> dCDP + H2O + trdox | cytosol | 1.17.4.1 | apr:Apre_1700 or ccoc:CCON33237_1815 or cco:CCC13826_0297 | -
Thioredoxin Reductase (Nadph) | NADPH + H+ + trdox <=> NADP + trdrd | cytosol | 1.6.4.5, 1.8.1.9 | cco:CCC13826_1140 or cco:CCC13826_0149 or bph:Bphy_4265 or tpr:Tpau_2496 or txy:Thexy_0250 | -
5,10-Methylenetetrahydrofolate,Nadph:Dump C-Methyltransferase | FADH2 + 5-10-Methylenetetrahydrofolate + dUMP <=> FAD + Tetrahydrofolate + dTMP | cytosol | 2.1.1.148 | cco:CCC13826_1861 | -
Thymidylate Kinase | dTMP + ATP + H+ <=> ADP + dTDP | cytosol | 2.7.4.12, 2.7.4.13, 2.7.4.9 | ccoc:CCON33237_0916 | -
Dtdp Phosphotransferase | dTDP + ATP <=> ADP + TTP | cytosol | 2.7.4.6 | cco:CCC13826_0990 | -
5'-nucleotidase (dTMP) | H2O + dTMP => Thymidine + Phosphate | cytosol | 3.1.3.35, 3.1.3.5 | cco:CCC13826_1575 or bih:BIP78_1623 or fsa:C5Q98_00870 | -
5'-Nucleotidase (Dump) | H2O + dUMP => Phosphate + Deoxyuridine | cytosol | 3.1.3.5 | cco:CCC13826_1575 or bih:BIP78_1623 or fsa:C5Q98_00870 | -
deoxyuridine:orthophosphate 2-deoxy-D-ribosyltransferase | Deoxyuridine + Phosphate <=> Uracil + deoxyribose-1-phosphate | cytosol | 2.4.2.1, 2.4.2.23, 2.4.2.3 | ols:Olsu_1422 | -
UMP diphosphorylase | Uracil + PRPP => PPi + H+ + UMP | cytosol | 2.4.2.9 | ccoc:CCON33237_0344 | -
Ump Kinase | UMP + ATP + H+ <=> ADP + UDP | cytosol | 2.7.4.14, 2.7.4.22, 2.7.4.4 | cco:CCC13826_0502 | -
Rxnqt-4150 | H2O + UMP => Uridine + Phosphate | cytosol | 3.1.3.5 | cco:CCC13826_1575 or bih:BIP78_1623 | -
Deoxythymidine Triphosphate:Dna Deoxynucleotidyltransferase (Dna-Directed) | PPi => TTP | cytosol | 2.7.7.7 | rgn:RGna_12450 or cco:CCC13826_1448 or cco:CCC13826_0350 or cco:CCC13826_1999 or mro:MROS_1790 or cco:CCC13826_1341 or cco:CCC13826_2020 or aep:AMC99_00671 or fva:FV113G1_27100 or cco:CCC13826_0485 or cco:CCC13826_1851 or rbar:AWN76_001780 or rca:Rcas_1545 | -
Cytidine-5'-Monophosphate Phosphoribohydrolase | CMP + H2O <=> Cytosine + alpha-D-Ribose 5-phosphate | cytosol | 3.2.2.10 | cov:EKO29_08565 | -
ATP:UDP phosphotransferase | ATP + UDP <=> ADP + UTP | cytosol | 2.7.4.6 | cco:CCC13826_0990 | -
CTP synthase | H2O + ATP + L-Glutamine + UTP => ADP + Phosphate + L-Glutamate + CTP + 2 H+ | cytosol | 6.3.4.2 | hhm:BN341_18130 or cco:CCC13826_0908 | -
ATP:CDP phosphotransferase | ATP + CDP <=> ADP + CTP | cytosol | 2.7.4.6 | cco:CCC13826_0990 | -
CTP aminohydrolase | H2O + CTP + H+ <=> NH3 + UTP | cytosol | 3.5.4.13 | cco:CCC13826_2308 | -
Utp:Ammonia Ligase (Adp-Forming) | ATP + NH3 + UTP => ADP + Phosphate + CTP + 2 H+ | cytosol | 6.3.4.2 | hhm:BN341_18130 or cco:CCC13826_0908 | -
Atp:2'-Deoxy-5-Hydroxymethylcytidine-5'-Diphosphate Phosphotransferase | 2'-Deoxy-5-hydroxymethylcytidine-5'-diphosphate + ATP <=> 2'-Deoxy-5-hydroxymethylcytidine-5'-triphosphate + ADP | cytosol | 2.7.4.6 | cco:CCC13826_0990 | -
P1,P4-Bis(5'-Uridyl)-Tetraphosphate Uridylohydrolase | UppppU + H2O => UTP + H+ + UMP | cytosol | 3.6.1.17 | bdc:DOE51_10590 | -
UTP:RNA uridylyltransferase | PPi => UTP | cytosol | 2.7.7.48, 2.7.7.52, 2.7.7.6 | cco:CCC13826_1751 or cco:CCC13826_0501 or cco:CCC13826_0175 or cco:CCC13826_0174 | -
Ctp:Rna Cytidylyltransferase (Dna-Directed) | PPi => CTP | cytosol | 2.7.7.48, 2.7.7.6 | cco:CCC13826_1751 or cco:CCC13826_0501 or cco:CCC13826_0175 or cco:CCC13826_0174 | -
3-Hydroxypropionate:Nadp+ Oxidoreductase | Hydracrylic acid + NADP <=> 3-Oxopropanoate + NADPH + H+ | cytosol | 1.1.1.-, 1.1.1.298 | salt:AO058_03655 or cco:CCC13826_1406 | -
ODCase | Orotidylic acid + H+ => CO2 + UMP | cytosol | 4.1.1.23 | cco:CCC13826_0785 | -
R09982 | (2Z)-3-aminoprop-2-enoate => (2Z)-3-aminoprop-2-eneperoxoic acid | cytosol | - | izh:FEM41_12155 | -
CARBPSYN-RXN | H2O + 2 ATP + L-Glutamine + H2CO3 => 2 ADP + Phosphate + L-Glutamate + 2 H+ + Carbamoylphosphate | cytosol | 6.3.5.5 | cco:CCC13826_2127 or cco:CCC13826_0719 or haxi:HAALTHF_04080n | -
ASPCARBTRANS-RXN | L-Aspartate + Carbamoylphosphate => N-Carbamoyl-L-aspartate + Phosphate + H+ | cytosol | 2.1.3.2 | cco:CCC13826_2039 | -
Dihydroorotase | H+ + N-Carbamoyl-L-aspartate <=> H2O + S-Dihydroorotate | cytosol | 3.5.2.3 | cco:CCC13826_2040 | -
(S)-Dihydroorotate:Nad+ Oxidoreductase | S-Dihydroorotate + NAD <=> Orotate + NADH + H+ | cytosol | 1.3.1.14, 1.3.3.2 | baz:BAMTA208_09385 | -
OPRT | PPi + H+ + Orotidylic acid <=> PRPP + Orotate | cytosol | 2.4.2.10 | cco:CCC13826_1866 | -
(S)-dihydroorotate:quinone oxidoreductase | S-Dihydroorotate + Chinone <=> Orotate + Quinol | cytosol | 1.3.5.2 | cco:CCC13826_0118 | -
Polyribonucleotide:Phosphate Uridylyltransferase | Phosphate => UDP | cytosol | 2.7.7.8 | cco:CCC13826_0488 | -
Polyribonucleotide:Phosphate Cytidylyltransferase | Phosphate => CDP | cytosol | 2.7.7.8 | cco:CCC13826_0488 | -
5'-Nucleotidase (Dcmp) | dCMP + H2O => Deoxycytidine + Phosphate | cytosol | 3.1.3.-, 3.1.3.5 | cco:CCC13826_1575 or bih:BIP78_1623 or fsa:C5Q98_00870 | -
Cytidine-5'-Monophosphate Phosphohydrolase | H2O + CMP => Cytidine + Phosphate | cytosol | 3.1.3.5, 3.1.3.91 | cco:CCC13826_1575 or bih:BIP78_1623 | -

Genes: cco:CCC13826_0796, apr:Apre_1700, ccoc:CCON33237_1815, cco:CCC13826_0297, rgn:RGna_12450, cco:CCC13826_1448, cco:CCC13826_0350, cco:CCC13826_1999, mro:MROS_1790, cco:CCC13826_1341, cco:CCC13826_2020, aep:AMC99_00671, fva:FV113G1_27100, cco:CCC13826_0485, cco:CCC13826_1851, rbar:AWN76_001780, rca:Rcas_1545, cco:CCC13826_2039, cov:EKO29_08565, cco:CCC13826_0990, ccoc:CCON33237_0916, cco:CCC13826_0502, cco:CCC13826_1140, cco:CCC13826_0149, bph:Bphy_4265, tpr:Tpau_2496, txy:Thexy_0250, bdc:DOE51_10590, cco:CCC13826_1751, cco:CCC13826_0501, cco:CCC13826_0175, cco:CCC13826_0174, salt:AO058_03655, cco:CCC13826_1406, baz:BAMTA208_09385, ccoc:CCON33237_0344, ols:Olsu_1422, hhm:BN341_18130, cco:CCC13826_0908, ccoc:CCON33237_0312, cco:CCC13826_2040, cco:CCC13826_0785, izh:FEM41_12155, cco:CCC13826_1861, cco:CCC13826_2127, cco:CCC13826_0719, haxi:HAALTHF_04080n, cco:CCC13826_1866, cco:CCC13826_0488, cco:CCC13826_1575, bih:BIP78_1623, fsa:C5Q98_00870, cco:CCC13826_0118, cco:CCC13826_2308

Subsystem: Pyrimidine metabolism